Murein Biosynthesis in Escherichia coli (genome 562.63869)
Subsystem of BiGGr 562_63869, a genome-scale metabolic model of Escherichia coli (genome 562.63869). It holds 15 reactions and 18 genes.
The model file names no subsystems; reactions are grouped by the subsystem or pathway that their identifiers have in BiGG, VMH, KEGG or MetaCyc, so a group may be only a fragment of its pathway.

1. Murein polymerizing transglycosylase (__Ecoli_panGEMs__MPTG)
   2 undecaprenyldiphospho-N-acetyl-(N-acetylglucosaminyl)muramoyl-L-alanyl-D-gamma-glutamyl-meso-2,6-diaminopimeloyl-D-alanyl-D-alanine(4-) [cytosol] -> Two linked disacharide pentapeptide murein units (uncrosslinked, middle of chain) [periplasm] + 2 hydron [cytosol] + 2 ditrans,polycis-undecaprenyl diphosphate(3-) [cytosol]
   Genes: (HJCGBEEI_01211 and HJCGBEEI_00113 and HJCGBEEI_03481) or (HJCGBEEI_03676 and HJCGBEEI_01211 and HJCGBEEI_00113) or (HJCGBEEI_00176 and HJCGBEEI_01211 and HJCGBEEI_00113)

2. Murein polymerizing transglycosylase 2 (three linked units) (__Ecoli_panGEMs__MPTG2)
   Two linked disacharide pentapeptide murein units (uncrosslinked, middle of chain) [periplasm] + undecaprenyldiphospho-N-acetyl-(N-acetylglucosaminyl)muramoyl-L-alanyl-D-gamma-glutamyl-meso-2,6-diaminopimeloyl-D-alanyl-D-alanine(4-) [cytosol] -> Three linked disacharide pentapeptide murein units (uncrosslinked, middle of chain) [periplasm] + hydron [cytosol] + ditrans,polycis-undecaprenyl diphosphate(3-) [cytosol]
   Genes: (HJCGBEEI_00176 and HJCGBEEI_01211 and HJCGBEEI_00113) or (HJCGBEEI_01211 and HJCGBEEI_00113 and HJCGBEEI_03481) or (HJCGBEEI_03676 and HJCGBEEI_01211 and HJCGBEEI_00113)

3. Murein crosslinking transpeptidase 1A:(A2pm->D-ala) (periplasm) (__Ecoli_panGEMs__MCTP2App)
   Three linked disacharide pentapeptide murein units (uncrosslinked, middle of chain) -> Three disacharide linked murein units (pentapeptide crosslinked tetrapeptide (A2pm->D-ala) tetrapeptide corsslinked tetrapeptide (A2pm->D-ala)) (middle of chain) + 2 D-alanine  (periplasm)
   Genes: (HJCGBEEI_00685 and HJCGBEEI_00108 and HJCGBEEI_03676) or (HJCGBEEI_00685 and HJCGBEEI_00108 and HJCGBEEI_00176)

4. Murein D,D-carboxypeptidase (murein5px4px4p) (periplasm) (__Ecoli_panGEMs__MDDCP2pp)
   Three disacharide linked murein units (pentapeptide crosslinked tetrapeptide (A2pm->D-ala) tetrapeptide corsslinked tetrapeptide (A2pm->D-ala)) (middle of chain) + H2O -> Three disacharide linked murein units (tetrapeptide crosslinked tetrapeptide (A2pm->D-ala) & tetrapeptide corsslinked tetrapeptide (A2pm->D-ala)) (middle of chain) + D-alanine  (periplasm)
   Genes: HJCGBEEI_00682 or HJCGBEEI_03454 or HJCGBEEI_00938 or HJCGBEEI_02183 or HJCGBEEI_02606 or HJCGBEEI_00422

5. Murein crosslinking transpeptidase 1A:(A2pm->D-ala) (periplasm) (__Ecoli_panGEMs__MCTP1App)
   Two linked disacharide pentapeptide murein units (uncrosslinked, middle of chain) -> Two disacharide linked murein units, pentapeptide crosslinked tetrapeptide (A2pm->D-ala) (middle of chain) + D-alanine  (periplasm)
   Genes: (HJCGBEEI_00685 and HJCGBEEI_00108 and HJCGBEEI_03676) or (HJCGBEEI_00685 and HJCGBEEI_00108 and HJCGBEEI_00176)

6. Murein D,D-carboxypeptidase (murein5px4p) (periplasm) (__Ecoli_panGEMs__MDDCP1pp)
   Two disacharide linked murein units, pentapeptide crosslinked tetrapeptide (A2pm->D-ala) (middle of chain) + H2O -> Two disacharide linked murein units, tetrapeptide corsslinked tetrapeptide (A2pm->D-ala) (middle of chain) + D-alanine  (periplasm)
   Genes: HJCGBEEI_00682 or HJCGBEEI_03454 or HJCGBEEI_00938 or HJCGBEEI_02183 or HJCGBEEI_00422 or HJCGBEEI_02606

7. Murein L,D-carboxypeptidase (murein5px4p) (periplasm) (__Ecoli_panGEMs__MLDCP1App)
   Two disacharide linked murein units, pentapeptide crosslinked tetrapeptide (A2pm->D-ala) (middle of chain) + H2O -> Two disacharide linked murein units, tripeptide crosslinked tetrapeptide (A2pm->D-ala) (middle of chain) + D-alanyl-D-alanine zwitterion  (periplasm)
   Genes: HJCGBEEI_01045 or HJCGBEEI_02133 or HJCGBEEI_01263 or HJCGBEEI_01799 or HJCGBEEI_00917

8. Murein crosslinking transpeptidase 1B:(A2pm->A2pm) (periplasm) (__Ecoli_panGEMs__MCTP1Bpp)
   Two linked disacharide pentapeptide murein units (uncrosslinked, middle of chain) -> Two disacharide linked murein units, pentapeptide corsslinked tripeptide (A2pm->A2pm) (middle of chain) + D-alanyl-D-alanine zwitterion  (periplasm)
   Genes: HJCGBEEI_01799 or HJCGBEEI_01045

9. Murein L,D-carboxypeptidase (murein5px3p) (periplasm) (__Ecoli_panGEMs__MLDCP3App)
   Two disacharide linked murein units, pentapeptide corsslinked tripeptide (A2pm->A2pm) (middle of chain) + H2O -> Two disacharide linked murein units, tripeptide crosslinked tripeptide (A2pm->A2pm) (middle of chain) + D-alanyl-D-alanine zwitterion  (periplasm)
   Genes: HJCGBEEI_01045 or HJCGBEEI_02133 or HJCGBEEI_01263 or HJCGBEEI_01799 or HJCGBEEI_00917

10. Murein D,D-carboxypeptidase (murein5p5p) (periplasm) (__Ecoli_panGEMs__MDDCP3pp)
   Two linked disacharide pentapeptide murein units (uncrosslinked, middle of chain) + H2O -> Two linked disacharide pentapeptide and tetrapeptide murein units (uncrosslinked, middle of chain) + D-alanine  (periplasm)
   Genes: HJCGBEEI_00682 or HJCGBEEI_03454 or HJCGBEEI_00938 or HJCGBEEI_02183 or HJCGBEEI_02606 or HJCGBEEI_00422

11. Murein D,D-carboxypeptidase (murein5p4p) (periplasm) (__Ecoli_panGEMs__MDDCP4pp)
   Two linked disacharide pentapeptide and tetrapeptide murein units (uncrosslinked, middle of chain) + H2O -> Two linked disacharide tetrapeptide murein units (uncrosslinked, middle of chain) + D-alanine  (periplasm)
   Genes: HJCGBEEI_00682 or HJCGBEEI_03454 or HJCGBEEI_00938 or HJCGBEEI_02183 or HJCGBEEI_02606 or HJCGBEEI_00422

12. Murein L,D-carboxypeptidase (murein4p4p) (periplasm) (__Ecoli_panGEMs__MLDCP1Bpp)
   Two linked disacharide tetrapeptide murein units (uncrosslinked, middle of chain) + H2O -> Two linked disacharide tetrapeptide and tripeptide murein units (uncrosslinked, middle of chain) + D-alanine  (periplasm)
   Genes: HJCGBEEI_01045 or HJCGBEEI_02133 or HJCGBEEI_01263 or HJCGBEEI_01799 or HJCGBEEI_00917

13. Murein L,D-carboxypeptidase (murein4p3p) (periplasm) (__Ecoli_panGEMs__MLDCP2Bpp)
   Two linked disacharide tetrapeptide and tripeptide murein units (uncrosslinked, middle of chain) + H2O -> Two linked disacharide tripeptide murein units (uncrosslinked, middle of chain) + D-alanine  (periplasm)
   Genes: HJCGBEEI_01263 or HJCGBEEI_00917 or HJCGBEEI_02133 or HJCGBEEI_01799 or HJCGBEEI_01045

14. Murein L,D-carboxypeptidase (murein5p5p) (periplasm) (__Ecoli_panGEMs__MLDCP2App)
   Two linked disacharide pentapeptide murein units (uncrosslinked, middle of chain) + H2O -> Two linked disacharide pentapeptide and tripeptide murein units (uncrosslinked, middle of chain) + D-alanyl-D-alanine zwitterion  (periplasm)
   Genes: HJCGBEEI_01263 or HJCGBEEI_01799 or HJCGBEEI_00917 or HJCGBEEI_01045 or HJCGBEEI_02133

15. Murein D,D-carboxypeptidase (murein5p3p) (periplasm) (__Ecoli_panGEMs__MDDCP5pp)
   Two linked disacharide pentapeptide and tripeptide murein units (uncrosslinked, middle of chain) + H2O -> Two linked disacharide tetrapeptide and tripeptide murein units (uncrosslinked, middle of chain) + D-alanine  (periplasm)
   Genes: HJCGBEEI_00682 or HJCGBEEI_03454 or HJCGBEEI_00938 or HJCGBEEI_02183 or HJCGBEEI_02606 or HJCGBEEI_00422

Genes: HJCGBEEI_00682, HJCGBEEI_03454, HJCGBEEI_00938, HJCGBEEI_02183, HJCGBEEI_00422, HJCGBEEI_02606, HJCGBEEI_01211, HJCGBEEI_00113, HJCGBEEI_03481, HJCGBEEI_03676, HJCGBEEI_00176, HJCGBEEI_00685, HJCGBEEI_00108, HJCGBEEI_01799, HJCGBEEI_01045, HJCGBEEI_01263, HJCGBEEI_00917, HJCGBEEI_02133